A KEGG organism pathway
Organism: Serratia surfactantfaciens (Prokaryotes > Bacteria > Enterobacteria > Serratia)
Genes are placed on KEGG's reference pathway by orthology. The organism may not use every step.
Only part of this genome's gene assignments is listed here. (part 1 of 6)

Reaction sequence 1:
1) Acetyl-[acyl-carrier protein] + Malonyl-[acyl-carrier protein] <=> Acetoacetyl-[acp]. Acetyl-[acyl-carrier protein] + Malonyl-[acyl-carrier protein] <=> Acetoacetyl-[acp] + CO2 + Acyl-carrier protein (R04355, EC 2.3.1.179, 2.3.1.41). Catalysed by 3-oxoacyl-[acyl-carrier-protein] synthase I: ATE40_014000; 3-oxoacyl-[acyl-carrier-protein] synthase II: ATE40_005445, ATE40_006105.
2) Acetoacetyl-[acp] <=> (3R)-3-Hydroxybutanoyl-[acyl-carrier protein]. (3R)-3-Hydroxybutanoyl-[acyl-carrier protein] + NADP+ <=> Acetoacetyl-[acp] + NADPH + H+ (R04533, EC 1.1.1.100). Catalysed by 3-oxoacyl-[acyl-carrier protein] reductase: fabG (ATE40_006095), ATE40_008410, ATE40_011730, ATE40_015880, ATE40_018535, ATE40_021345, ATE40_023575.
3) (3R)-3-Hydroxybutanoyl-[acyl-carrier protein] <=> But-2-enoyl-[acyl-carrier protein]. (3R)-3-Hydroxybutanoyl-[acyl-carrier protein] <=> But-2-enoyl-[acyl-carrier protein] + H2O (R04428, EC 4.2.1.59). Catalysed by 3-hydroxyacyl-[acyl-carrier protein] dehydratase / trans-2-decenoyl-[acyl-carrier protein] isomerase: ATE40_005455; 3-hydroxyacyl-[acyl-carrier-protein] dehydratase: ATE40_008690, ATE40_016160.
4) But-2-enoyl-[acyl-carrier protein] <=> Butyryl-[acp]. Butyryl-[acp] + NAD+ <=> But-2-enoyl-[acyl-carrier protein] + NADH + H+ (R04429, EC 1.3.1.9). Catalysed by enoyl-[acyl-carrier protein] reductase / trans-2-enoyl-CoA reductase (NAD+): ATE40_006405.
5) Butyryl-[acp] + Malonyl-[acyl-carrier protein] <=> 3-Oxohexanoyl-[acp]. Butyryl-[acp] + Malonyl-[acyl-carrier protein] <=> 3-Oxohexanoyl-[acp] + CO2 + Acyl-carrier protein (R04952, EC 2.3.1.179, 2.3.1.41). Catalysed by 3-oxoacyl-[acyl-carrier-protein] synthase I: ATE40_014000; 3-oxoacyl-[acyl-carrier-protein] synthase II: ATE40_005445, ATE40_006105.
6) 3-Oxohexanoyl-[acp] <=> (3R)-3-Hydroxyhexanoyl-[acyl-carrier protein]. (3R)-3-Hydroxyhexanoyl-[acyl-carrier protein] + NADP+ <=> 3-Oxohexanoyl-[acp] + NADPH + H+ (R04953, EC 1.1.1.100). Catalysed by 3-oxoacyl-[acyl-carrier protein] reductase: fabG, ATE40_008410, ATE40_011730, ATE40_015880, ATE40_018535, ATE40_021345, ATE40_023575.
7) (3R)-3-Hydroxyhexanoyl-[acyl-carrier protein] <=> trans-Hex-2-enoyl-[acp]. (3R)-3-Hydroxyhexanoyl-[acyl-carrier protein] <=> trans-Hex-2-enoyl-[acp] + H2O (R04954, EC 4.2.1.59). Catalysed by 3-hydroxyacyl-[acyl-carrier protein] dehydratase / trans-2-decenoyl-[acyl-carrier protein] isomerase: ATE40_005455; 3-hydroxyacyl-[acyl-carrier-protein] dehydratase: ATE40_008690, ATE40_016160.
8) trans-Hex-2-enoyl-[acp] <=> Hexanoyl-[acp]. Hexanoyl-[acp] + NAD+ <=> trans-Hex-2-enoyl-[acp] + NADH + H+ (R04955, EC 1.3.1.9). Catalysed by enoyl-[acyl-carrier protein] reductase / trans-2-enoyl-CoA reductase (NAD+): ATE40_006405.
9) Hexanoyl-[acp] + Malonyl-[acyl-carrier protein] <=> 3-Oxooctanoyl-[acp]. Hexanoyl-[acp] + Malonyl-[acyl-carrier protein] <=> 3-Oxooctanoyl-[acp] + CO2 + Acyl-carrier protein (R04957, EC 2.3.1.179, 2.3.1.41). Catalysed by 3-oxoacyl-[acyl-carrier-protein] synthase I: ATE40_014000; 3-oxoacyl-[acyl-carrier-protein] synthase II: ATE40_005445, ATE40_006105.
10) 3-Oxooctanoyl-[acp] <=> (3R)-3-Hydroxyoctanoyl-[acyl-carrier protein]. (3R)-3-Hydroxyoctanoyl-[acyl-carrier protein] + NADP+ <=> 3-Oxooctanoyl-[acp] + NADPH + H+ (R04536, EC 1.1.1.100). Catalysed by 3-oxoacyl-[acyl-carrier protein] reductase: fabG, ATE40_008410, ATE40_011730, ATE40_015880, ATE40_018535, ATE40_021345, ATE40_023575.
11) (3R)-3-Hydroxyoctanoyl-[acyl-carrier protein] <=> trans-Oct-2-enoyl-[acp]. (3R)-3-Hydroxyoctanoyl-[acyl-carrier protein] <=> trans-Oct-2-enoyl-[acp] + H2O (R04537, EC 4.2.1.59). Catalysed by 3-hydroxyacyl-[acyl-carrier protein] dehydratase / trans-2-decenoyl-[acyl-carrier protein] isomerase: ATE40_005455; 3-hydroxyacyl-[acyl-carrier-protein] dehydratase: ATE40_008690, ATE40_016160.
12) trans-Oct-2-enoyl-[acp] <=> Octanoyl-[acp]. Octanoyl-[acp] + NAD+ <=> trans-Oct-2-enoyl-[acp] + NADH + H+ (R04958, EC 1.3.1.9). Catalysed by enoyl-[acyl-carrier protein] reductase / trans-2-enoyl-CoA reductase (NAD+): ATE40_006405.
13) Octanoyl-[acp] + Malonyl-[acyl-carrier protein] <=> 3-Oxodecanoyl-[acp]. Octanoyl-[acp] + Malonyl-[acyl-carrier protein] <=> 3-Oxodecanoyl-[acp] + CO2 + Acyl-carrier protein (R04960, EC 2.3.1.179, 2.3.1.41). Catalysed by 3-oxoacyl-[acyl-carrier-protein] synthase I: ATE40_014000; 3-oxoacyl-[acyl-carrier-protein] synthase II: ATE40_005445, ATE40_006105.
14) 3-Oxodecanoyl-[acp] <=> (3R)-3-Hydroxydecanoyl-[acyl-carrier protein]. (3R)-3-Hydroxydecanoyl-[acyl-carrier protein] + NADP+ <=> 3-Oxodecanoyl-[acp] + NADPH (R04534, EC 1.1.1.100). Catalysed by 3-oxoacyl-[acyl-carrier protein] reductase: fabG, ATE40_008410, ATE40_011730, ATE40_015880, ATE40_018535, ATE40_021345, ATE40_023575.
15) (3R)-3-Hydroxydecanoyl-[acyl-carrier protein] <=> trans-Dec-2-enoyl-[acp]. (3R)-3-Hydroxydecanoyl-[acyl-carrier protein] <=> trans-Dec-2-enoyl-[acp] + H2O (R04535, EC 4.2.1.59). Catalysed by 3-hydroxyacyl-[acyl-carrier protein] dehydratase / trans-2-decenoyl-[acyl-carrier protein] isomerase: ATE40_005455; 3-hydroxyacyl-[acyl-carrier-protein] dehydratase: ATE40_008690, ATE40_016160.
16) trans-Dec-2-enoyl-[acp] <=> Decanoyl-[acp]. Decanoyl-[acp] + NAD+ <=> trans-Dec-2-enoyl-[acp] + NADH + H+ (R04961, EC 1.3.1.9). Catalysed by enoyl-[acyl-carrier protein] reductase / trans-2-enoyl-CoA reductase (NAD+): ATE40_006405.
17) Decanoyl-[acp] + Malonyl-[acyl-carrier protein] <=> 3-Oxododecanoyl-[acp]. Decanoyl-[acp] + Malonyl-[acyl-carrier protein] <=> 3-Oxododecanoyl-[acp] + CO2 + Acyl-carrier protein (R04963, EC 2.3.1.179, 2.3.1.41). Catalysed by 3-oxoacyl-[acyl-carrier-protein] synthase I: ATE40_014000; 3-oxoacyl-[acyl-carrier-protein] synthase II: ATE40_005445, ATE40_006105.
18) 3-Oxododecanoyl-[acp] <=> (3R)-3-Hydroxydodecanoyl-[acyl-carrier protein]. (3R)-3-Hydroxydodecanoyl-[acyl-carrier protein] + NADP+ <=> 3-Oxododecanoyl-[acp] + NADPH + H+ (R04964, EC 1.1.1.100). Catalysed by 3-oxoacyl-[acyl-carrier protein] reductase: fabG, ATE40_008410, ATE40_011730, ATE40_015880, ATE40_018535, ATE40_021345, ATE40_023575.
19) (3R)-3-Hydroxydodecanoyl-[acyl-carrier protein] <=> trans-Dodec-2-enoyl-[acp]. (3R)-3-Hydroxydodecanoyl-[acyl-carrier protein] <=> trans-Dodec-2-enoyl-[acp] + H2O (R04965, EC 4.2.1.59). Catalysed by 3-hydroxyacyl-[acyl-carrier protein] dehydratase / trans-2-decenoyl-[acyl-carrier protein] isomerase: ATE40_005455; 3-hydroxyacyl-[acyl-carrier-protein] dehydratase: ATE40_008690, ATE40_016160.
20) trans-Dodec-2-enoyl-[acp] <=> Dodecanoyl-[acyl-carrier protein]. Dodecanoyl-[acyl-carrier protein] + NAD+ <=> trans-Dodec-2-enoyl-[acp] + NADH + H+ (R04724, EC 1.3.1.9). Catalysed by enoyl-[acyl-carrier protein] reductase / trans-2-enoyl-CoA reductase (NAD+): ATE40_006405.
21) Dodecanoyl-[acyl-carrier protein] + Malonyl-[acyl-carrier protein] <=> 3-Oxotetradecanoyl-[acp]. Dodecanoyl-[acyl-carrier protein] + Malonyl-[acyl-carrier protein] <=> 3-Oxotetradecanoyl-[acp] + CO2 + Acyl-carrier protein (R04726, EC 2.3.1.179, 2.3.1.41). Catalysed by 3-oxoacyl-[acyl-carrier-protein] synthase I: ATE40_014000; 3-oxoacyl-[acyl-carrier-protein] synthase II: ATE40_005445, ATE40_006105.
22) 3-Oxotetradecanoyl-[acp] <=> (3R)-3-Hydroxytetradecanoyl-[acyl-carrier protein]. (3R)-3-Hydroxytetradecanoyl-[acyl-carrier protein] + NADP+ <=> 3-Oxotetradecanoyl-[acp] + NADPH + H+ (R04566, EC 1.1.1.100). Catalysed by 3-oxoacyl-[acyl-carrier protein] reductase: fabG, ATE40_008410, ATE40_011730, ATE40_015880, ATE40_018535, ATE40_021345, ATE40_023575.
23) (3R)-3-Hydroxytetradecanoyl-[acyl-carrier protein] <=> trans-Tetradec-2-enoyl-[acp]. (3R)-3-Hydroxytetradecanoyl-[acyl-carrier protein] <=> trans-Tetradec-2-enoyl-[acp] + H2O (R04568, EC 4.2.1.59). Catalysed by 3-hydroxyacyl-[acyl-carrier protein] dehydratase / trans-2-decenoyl-[acyl-carrier protein] isomerase: ATE40_005455; 3-hydroxyacyl-[acyl-carrier-protein] dehydratase: ATE40_008690, ATE40_016160.
24) trans-Tetradec-2-enoyl-[acp] <=> Tetradecanoyl-[acp]. Tetradecanoyl-[acp] + NAD+ <=> trans-Tetradec-2-enoyl-[acp] + NADH + H+ (R04966, EC 1.3.1.9). Catalysed by enoyl-[acyl-carrier protein] reductase / trans-2-enoyl-CoA reductase (NAD+): ATE40_006405.
25) Tetradecanoyl-[acp] + Malonyl-[acyl-carrier protein] <=> 3-Oxohexadecanoyl-[acp]. Tetradecanoyl-[acp] + Malonyl-[acyl-carrier protein] <=> 3-Oxohexadecanoyl-[acp] + CO2 + Acyl-carrier protein (R04968, EC 2.3.1.179, 2.3.1.41). Catalysed by 3-oxoacyl-[acyl-carrier-protein] synthase I: ATE40_014000; 3-oxoacyl-[acyl-carrier-protein] synthase II: ATE40_005445, ATE40_006105.
26) 3-Oxohexadecanoyl-[acp] <=> (3R)-3-Hydroxypalmitoyl-[acyl-carrier protein]. (3R)-3-Hydroxypalmitoyl-[acyl-carrier protein] + NADP+ <=> 3-Oxohexadecanoyl-[acp] + NADPH + H+ (R04543, EC 1.1.1.100). Catalysed by 3-oxoacyl-[acyl-carrier protein] reductase: fabG, ATE40_008410, ATE40_011730, ATE40_015880, ATE40_018535, ATE40_021345, ATE40_023575.
27) (3R)-3-Hydroxypalmitoyl-[acyl-carrier protein] <=> trans-Hexadec-2-enoyl-[acp]. (3R)-3-Hydroxypalmitoyl-[acyl-carrier protein] <=> trans-Hexadec-2-enoyl-[acp] + H2O (R04544, EC 4.2.1.59). Catalysed by 3-hydroxyacyl-[acyl-carrier protein] dehydratase / trans-2-decenoyl-[acyl-carrier protein] isomerase: ATE40_005455; 3-hydroxyacyl-[acyl-carrier-protein] dehydratase: ATE40_008690, ATE40_016160.
28) trans-Hexadec-2-enoyl-[acp] <=> Hexadecanoyl-[acp]. Hexadecanoyl-[acp] + NAD+ <=> trans-Hexadec-2-enoyl-[acp] + NADH + H+ (R04969, EC 1.3.1.9). Catalysed by enoyl-[acyl-carrier protein] reductase / trans-2-enoyl-CoA reductase (NAD+): ATE40_006405.

Reaction sequence 2 (genes listed for only part of it):
1) Palmitoyl-CoA <=> trans-Hexadec-2-enoyl-CoA. Palmitoyl-CoA + FAD <=> trans-Hexadec-2-enoyl-CoA + FADH2 (R01279, EC 1.3.99.-). Catalysed by acyl-CoA dehydrogenase: fadE (ATE40_001110).
2) trans-Hexadec-2-enoyl-CoA <=> (S)-3-Hydroxyhexadecanoyl-CoA. (S)-3-Hydroxyhexadecanoyl-CoA <=> trans-Hexadec-2-enoyl-CoA + H2O (R04738, EC 4.2.1.17). Catalysed by enoyl-CoA hydratase: ATE40_012025; 3-hydroxyacyl-CoA dehydrogenase / enoyl-CoA hydratase / 3-hydroxybutyryl-CoA epimerase: ATE40_014050; 3-hydroxyacyl-CoA dehydrogenase / enoyl-CoA hydratase / 3-hydroxybutyryl-CoA epimerase / enoyl-CoA isomerase: ATE40_022030.
3) (S)-3-Hydroxyhexadecanoyl-CoA <=> 3-Oxopalmitoyl-CoA. (S)-3-Hydroxyhexadecanoyl-CoA + NAD+ <=> 3-Oxopalmitoyl-CoA + NADH + H+ (R04737, EC 1.1.1.35). Catalysed by 3-hydroxyacyl-CoA dehydrogenase / enoyl-CoA hydratase / 3-hydroxybutyryl-CoA epimerase: ATE40_014050; 3-hydroxyacyl-CoA dehydrogenase / enoyl-CoA hydratase / 3-hydroxybutyryl-CoA epimerase / enoyl-CoA isomerase: ATE40_022030.
4) 3-Oxopalmitoyl-CoA <=> Tetradecanoyl-CoA + Acetyl-CoA. Tetradecanoyl-CoA + Acetyl-CoA <=> CoA + 3-Oxopalmitoyl-CoA (R03991, EC 2.3.1.16). Catalysed by acetyl-CoA acyltransferase: ATE40_014055, fadA (ATE40_022025).
5) Tetradecanoyl-CoA <=> trans-Tetradec-2-enoyl-CoA. Tetradecanoyl-CoA + FAD <=> trans-Tetradec-2-enoyl-CoA + FADH2 (R03990, EC 1.3.99.-). Catalysed by acyl-CoA dehydrogenase: fadE.
6) trans-Tetradec-2-enoyl-CoA <=> (S)-3-Hydroxytetradecanoyl-CoA. (S)-3-Hydroxytetradecanoyl-CoA <=> trans-Tetradec-2-enoyl-CoA + H2O (R04740, EC 4.2.1.17). Catalysed by enoyl-CoA hydratase: ATE40_012025; 3-hydroxyacyl-CoA dehydrogenase / enoyl-CoA hydratase / 3-hydroxybutyryl-CoA epimerase: ATE40_014050; 3-hydroxyacyl-CoA dehydrogenase / enoyl-CoA hydratase / 3-hydroxybutyryl-CoA epimerase / enoyl-CoA isomerase: ATE40_022030.
7) (S)-3-Hydroxytetradecanoyl-CoA <=> 3-Oxotetradecanoyl-CoA. (S)-3-Hydroxytetradecanoyl-CoA + NAD+ <=> 3-Oxotetradecanoyl-CoA + NADH (R04739, EC 1.1.1.35). Catalysed by 3-hydroxyacyl-CoA dehydrogenase / enoyl-CoA hydratase / 3-hydroxybutyryl-CoA epimerase: ATE40_014050; 3-hydroxyacyl-CoA dehydrogenase / enoyl-CoA hydratase / 3-hydroxybutyryl-CoA epimerase / enoyl-CoA isomerase: ATE40_022030.
8) 3-Oxotetradecanoyl-CoA <=> Lauroyl-CoA + Acetyl-CoA. Lauroyl-CoA + Acetyl-CoA <=> CoA + 3-Oxotetradecanoyl-CoA (R03858, EC 2.3.1.16). Catalysed by acetyl-CoA acyltransferase: ATE40_014055, fadA.
9) Lauroyl-CoA <=> 2-trans-Dodecenoyl-CoA. Lauroyl-CoA + FAD <=> 2-trans-Dodecenoyl-CoA + FADH2 (R03857, EC 1.3.99.-). Catalysed by acyl-CoA dehydrogenase: fadE.
10) 2-trans-Dodecenoyl-CoA <=> (S)-3-Hydroxydodecanoyl-CoA. (S)-3-Hydroxydodecanoyl-CoA <=> 2-trans-Dodecenoyl-CoA + H2O (R04170, EC 4.2.1.17). Catalysed by enoyl-CoA hydratase: ATE40_012025; 3-hydroxyacyl-CoA dehydrogenase / enoyl-CoA hydratase / 3-hydroxybutyryl-CoA epimerase: ATE40_014050; 3-hydroxyacyl-CoA dehydrogenase / enoyl-CoA hydratase / 3-hydroxybutyryl-CoA epimerase / enoyl-CoA isomerase: ATE40_022030.
11) (S)-3-Hydroxydodecanoyl-CoA <=> 3-Oxododecanoyl-CoA. (S)-3-Hydroxydodecanoyl-CoA + NAD+ <=> 3-Oxododecanoyl-CoA + NADH + H+ (R04741, EC 1.1.1.35). Catalysed by 3-hydroxyacyl-CoA dehydrogenase / enoyl-CoA hydratase / 3-hydroxybutyryl-CoA epimerase: ATE40_014050; 3-hydroxyacyl-CoA dehydrogenase / enoyl-CoA hydratase / 3-hydroxybutyryl-CoA epimerase / enoyl-CoA isomerase: ATE40_022030.
12) 3-Oxododecanoyl-CoA <=> Decanoyl-CoA + Acetyl-CoA. Decanoyl-CoA + Acetyl-CoA <=> CoA + 3-Oxododecanoyl-CoA (R04742, EC 2.3.1.16). Catalysed by acetyl-CoA acyltransferase: ATE40_014055, fadA.
13) Decanoyl-CoA <=> trans-Dec-2-enoyl-CoA. Decanoyl-CoA + FAD <=> trans-Dec-2-enoyl-CoA + FADH2 (R04754, EC 1.3.99.-). Catalysed by acyl-CoA dehydrogenase: fadE.
14) trans-Dec-2-enoyl-CoA <=> (S)-Hydroxydecanoyl-CoA. (S)-Hydroxydecanoyl-CoA <=> trans-Dec-2-enoyl-CoA + H2O (R04744, EC 4.2.1.17). Catalysed by enoyl-CoA hydratase: ATE40_012025; 3-hydroxyacyl-CoA dehydrogenase / enoyl-CoA hydratase / 3-hydroxybutyryl-CoA epimerase: ATE40_014050; 3-hydroxyacyl-CoA dehydrogenase / enoyl-CoA hydratase / 3-hydroxybutyryl-CoA epimerase / enoyl-CoA isomerase: ATE40_022030.
15) (S)-Hydroxydecanoyl-CoA <=> 3-Oxodecanoyl-CoA. Reaction R04743.
16) 3-Oxodecanoyl-CoA <=> Octanoyl-CoA + Acetyl-CoA. Octanoyl-CoA + Acetyl-CoA <=> CoA + 3-Oxodecanoyl-CoA (R03778, EC 2.3.1.16). Catalysed by acetyl-CoA acyltransferase: ATE40_014055, fadA.
17) Octanoyl-CoA <=> trans-Oct-2-enoyl-CoA. Octanoyl-CoA + FAD <=> trans-Oct-2-enoyl-CoA + FADH2 (R03777, EC 1.3.99.-). Catalysed by acyl-CoA dehydrogenase: fadE.
18) trans-Oct-2-enoyl-CoA <=> (S)-3-Hydroxyoctanoyl-CoA. (S)-3-Hydroxyoctanoyl-CoA <=> trans-Oct-2-enoyl-CoA + H2O (R04746, EC 4.2.1.17). Catalysed by enoyl-CoA hydratase: ATE40_012025; 3-hydroxyacyl-CoA dehydrogenase / enoyl-CoA hydratase / 3-hydroxybutyryl-CoA epimerase: ATE40_014050; 3-hydroxyacyl-CoA dehydrogenase / enoyl-CoA hydratase / 3-hydroxybutyryl-CoA epimerase / enoyl-CoA isomerase: ATE40_022030.
19) (S)-3-Hydroxyoctanoyl-CoA <=> 3-Oxooctanoyl-CoA. (S)-3-Hydroxyoctanoyl-CoA + NAD+ <=> 3-Oxooctanoyl-CoA + NADH + H+ (R04745, EC 1.1.1.35). Catalysed by 3-hydroxyacyl-CoA dehydrogenase / enoyl-CoA hydratase / 3-hydroxybutyryl-CoA epimerase: ATE40_014050; 3-hydroxyacyl-CoA dehydrogenase / enoyl-CoA hydratase / 3-hydroxybutyryl-CoA epimerase / enoyl-CoA isomerase: ATE40_022030.
20) 3-Oxooctanoyl-CoA <=> Hexanoyl-CoA + Acetyl-CoA. Hexanoyl-CoA + Acetyl-CoA <=> CoA + 3-Oxooctanoyl-CoA (R04747, EC 2.3.1.16). Catalysed by acetyl-CoA acyltransferase: ATE40_014055, fadA.
21) Hexanoyl-CoA <=> trans-Hex-2-enoyl-CoA. Hexanoyl-CoA + FAD <=> trans-Hex-2-enoyl-CoA + FADH2 (R04751, EC 1.3.99.-). Catalysed by acyl-CoA dehydrogenase: fadE.
22) trans-Hex-2-enoyl-CoA <=> (S)-Hydroxyhexanoyl-CoA. (S)-Hydroxyhexanoyl-CoA <=> trans-Hex-2-enoyl-CoA + H2O (R04749, EC 4.2.1.17). Catalysed by enoyl-CoA hydratase: ATE40_012025; 3-hydroxyacyl-CoA dehydrogenase / enoyl-CoA hydratase / 3-hydroxybutyryl-CoA epimerase: ATE40_014050; 3-hydroxyacyl-CoA dehydrogenase / enoyl-CoA hydratase / 3-hydroxybutyryl-CoA epimerase / enoyl-CoA isomerase: ATE40_022030.
23) (S)-Hydroxyhexanoyl-CoA <=> 3-Oxohexanoyl-CoA. (S)-Hydroxyhexanoyl-CoA + NAD+ <=> 3-Oxohexanoyl-CoA + NADH + H+ (R04748, EC 1.1.1.35). Catalysed by 3-hydroxyacyl-CoA dehydrogenase / enoyl-CoA hydratase / 3-hydroxybutyryl-CoA epimerase: ATE40_014050; 3-hydroxyacyl-CoA dehydrogenase / enoyl-CoA hydratase / 3-hydroxybutyryl-CoA epimerase / enoyl-CoA isomerase: ATE40_022030.
24) 3-Oxohexanoyl-CoA <=> Butanoyl-CoA + Acetyl-CoA. Acetyl-CoA + Butanoyl-CoA <=> CoA + 3-Oxohexanoyl-CoA (R01177, EC 2.3.1.16, 2.3.1.9). Catalysed by acetyl-CoA C-acetyltransferase: ATE40_018545, ATE40_023385; acetyl-CoA acyltransferase: ATE40_014055, fadA.
25) Butanoyl-CoA <=> Crotonoyl-CoA. Butanoyl-CoA + FAD <=> FADH2 + Crotonoyl-CoA (R01175, EC 1.3.99.-). Catalysed by acyl-CoA dehydrogenase: fadE.
26) Crotonoyl-CoA <=> (S)-3-Hydroxybutanoyl-CoA. (S)-3-Hydroxybutanoyl-CoA <=> Crotonoyl-CoA + H2O (R03026, EC 4.2.1.17). Catalysed by enoyl-CoA hydratase: ATE40_012025; 3-hydroxyacyl-CoA dehydrogenase / enoyl-CoA hydratase / 3-hydroxybutyryl-CoA epimerase: ATE40_014050; 3-hydroxyacyl-CoA dehydrogenase / enoyl-CoA hydratase / 3-hydroxybutyryl-CoA epimerase / enoyl-CoA isomerase: ATE40_022030.
27) (S)-3-Hydroxybutanoyl-CoA <=> Acetoacetyl-CoA. (S)-3-Hydroxybutanoyl-CoA + NAD+ <=> Acetoacetyl-CoA + NADH + H+ (R01975, EC 1.1.1.35). Catalysed by 3-hydroxyacyl-CoA dehydrogenase / enoyl-CoA hydratase / 3-hydroxybutyryl-CoA epimerase: ATE40_014050; 3-hydroxyacyl-CoA dehydrogenase / enoyl-CoA hydratase / 3-hydroxybutyryl-CoA epimerase / enoyl-CoA isomerase: ATE40_022030.
28) Acetoacetyl-CoA <=> Acetyl-CoA. 2 Acetyl-CoA <=> CoA + Acetoacetyl-CoA (R00238, EC 2.3.1.16, 2.3.1.9). Catalysed by acetyl-CoA C-acetyltransferase: ATE40_018545, ATE40_023385; acetyl-CoA acyltransferase: ATE40_014055, fadA.

Reaction sequence 3 (genes listed for only part of it):
1) GTP <=> Formamidopyrimidine nucleoside triphosphate. GTP + H2O <=> Formamidopyrimidine nucleoside triphosphate (R00428, EC 3.5.4.16). Catalysed by GTP cyclohydrolase IA: ATE40_004495; GTP cyclohydrolase IB: ATE40_009785.
2) Formamidopyrimidine nucleoside triphosphate <=> 2,5-Diaminopyrimidine nucleoside triphosphate. Formamidopyrimidine nucleoside triphosphate + H2O <=> 2,5-Diaminopyrimidine nucleoside triphosphate + Formate (R05046, EC 3.5.4.16). Catalysed by GTP cyclohydrolase IA: ATE40_004495; GTP cyclohydrolase IB: ATE40_009785.
3) 2,5-Diaminopyrimidine nucleoside triphosphate <=> 2,5-Diamino-6-(5'-triphosphoryl-3',4'-trihydroxy-2'-oxopentyl)-amino-4-oxopyrimidine (R05048, EC 3.5.4.16). Catalysed by GTP cyclohydrolase IA: ATE40_004495; GTP cyclohydrolase IB: ATE40_009785.
4) 2,5-Diamino-6-(5'-triphosphoryl-3',4'-trihydroxy-2'-oxopentyl)-amino-4-oxopyrimidine <=> 7,8-Dihydroneopterin 3'-triphosphate. 7,8-Dihydroneopterin 3'-triphosphate + H2O <=> 2,5-Diamino-6-(5'-triphosphoryl-3',4'-trihydroxy-2'-oxopentyl)-amino-4-oxopyrimidine (R04639, EC 3.5.4.16). Catalysed by GTP cyclohydrolase IA: ATE40_004495; GTP cyclohydrolase IB: ATE40_009785.
5) 7,8-Dihydroneopterin 3'-triphosphate <=> Dihydroneopterin phosphate. 7,8-Dihydroneopterin 3'-triphosphate + H2O <=> Dihydroneopterin phosphate + Diphosphate (R04638, EC 3.6.1.67). Catalysed by dihydroneopterin triphosphate diphosphatase: ATE40_010590.
6) Dihydroneopterin phosphate <=> 7,8-Dihydroneopterin. Reaction R04621.
* Alternative to steps 5-6: 7,8-Dihydroneopterin 3'-triphosphate <=> 7,8-Dihydroneopterin. 7,8-Dihydroneopterin 3'-triphosphate + 3 H2O <=> 7,8-Dihydroneopterin + 3 Orthophosphate (R04620, EC 3.1.3.1). Catalysed by alkaline phosphatase: ATE40_004345, ATE40_017770.
7) 7,8-Dihydroneopterin <=> 6-(Hydroxymethyl)-7,8-dihydropterin. 7,8-Dihydroneopterin <=> Glycolaldehyde + 6-(Hydroxymethyl)-7,8-dihydropterin (R03504, EC 4.1.2.25). Catalysed by 7,8-dihydroneopterin aldolase/epimerase/oxygenase: ATE40_017815.
8) 6-(Hydroxymethyl)-7,8-dihydropterin <=> 6-Hydroxymethyl-7,8-dihydropterin diphosphate. ATP + 6-(Hydroxymethyl)-7,8-dihydropterin <=> AMP + 6-Hydroxymethyl-7,8-dihydropterin diphosphate (R03503, EC 2.7.6.3). Catalysed by 2-amino-4-hydroxy-6-hydroxymethyldihydropteridine diphosphokinase: ATE40_017205.
9) From the product of step 7: 6-(Hydroxymethyl)-7,8-dihydropterin <=> Dihydropteroate. 6-(Hydroxymethyl)-7,8-dihydropterin + 4-Aminobenzoate <=> Dihydropteroate + H2O (R03066, EC 2.5.1.15). Catalysed by dihydropteroate synthase: ATE40_022820.
10) From the product of step 8: 6-Hydroxymethyl-7,8-dihydropterin diphosphate <=> Dihydropteroate. 6-Hydroxymethyl-7,8-dihydropterin diphosphate + 4-Aminobenzoate <=> Diphosphate + Dihydropteroate (R03067, EC 2.5.1.15). Catalysed by dihydropteroate synthase: ATE40_022820.
11) Dihydropteroate <=> Dihydrofolate. ATP + Dihydropteroate + L-Glutamate <=> ADP + Orthophosphate + Dihydrofolate (R02237, EC 6.3.2.12, 6.3.2.17). Catalysed by dihydrofolate synthase / folylpolyglutamate synthase: ATE40_013855.
12) Dihydrofolate <=> Tetrahydrofolate. Tetrahydrofolate + NAD+ <=> Dihydrofolate + NADH + H+ (R00936, EC 1.5.1.3). Catalysed by dihydrofolate reductase: folA (ATE40_000160); dihydromonapterin reductase / dihydrofolate reductase: ATE40_009600. Alternatively: Tetrahydrofolate + NADP+ <=> Dihydrofolate + NADPH + H+ (R00939, EC 1.5.1.3). Catalysed by dihydrofolate reductase: folA; dihydromonapterin reductase / dihydrofolate reductase: ATE40_009600.

Reaction sequence 4:
1) Acetyl-CoA + Oxaloacetate <=> Citrate. Citrate + CoA <=> Acetyl-CoA + H2O + Oxaloacetate (R00351, EC 2.3.3.1, 2.3.3.5). Catalysed by citrate synthase: ATE40_002875; 2-methylcitrate synthase: ATE40_004065.
2) Citrate <=> Isocitrate. Citrate <=> cis-Aconitate + H2O (R01325, EC 4.2.1.3). Catalysed by aconitate hydratase: ATE40_009940; aconitate hydratase 2 / 2-methylisocitrate dehydratase: ATE40_017295. Then: Isocitrate <=> cis-Aconitate + H2O (R01900, EC 4.2.1.3). Catalysed by aconitate hydratase: ATE40_009940; aconitate hydratase 2 / 2-methylisocitrate dehydratase: ATE40_017295. Alternatively: Citrate <=> Isocitrate (R01324, EC 4.2.1.3). Catalysed by aconitate hydratase: ATE40_009940; aconitate hydratase 2 / 2-methylisocitrate dehydratase: ATE40_017295.
3) Isocitrate <=> 2-Oxoglutarate. Isocitrate + NADP+ <=> Oxalosuccinate + NADPH + H+ (R01899, EC 1.1.1.42). Catalysed by isocitrate dehydrogenase: ATE40_006810. Then: Oxalosuccinate <=> 2-Oxoglutarate + CO2 (R00268, EC 1.1.1.42). Catalysed by isocitrate dehydrogenase: ATE40_006810. Alternatively: Isocitrate + NADP+ <=> 2-Oxoglutarate + CO2 + NADPH + H+ (R00267, EC 1.1.1.42). Catalysed by isocitrate dehydrogenase: ATE40_006810.
4) 2-Oxoglutarate + Enzyme N6-(lipoyl)lysine => [Dihydrolipoyllysine-residue succinyltransferase] S-succinyldihydrolipoyllysine. 2-Oxoglutarate + Thiamin diphosphate <=> 3-Carboxy-1-hydroxypropyl-ThPP + CO2 (R00621, EC 1.2.4.2). Catalysed by 2-oxoglutarate dehydrogenase E1 component: ATE40_002900. Then: 3-Carboxy-1-hydroxypropyl-ThPP + Enzyme N6-(lipoyl)lysine <=> [Dihydrolipoyllysine-residue succinyltransferase] S-succinyldihydrolipoyllysine + Thiamin diphosphate (R03316, EC 1.2.4.2). Catalysed by 2-oxoglutarate dehydrogenase E1 component: ATE40_002900. Alternatively: 2-Oxoglutarate + Enzyme N6-(lipoyl)lysine <=> [Dihydrolipoyllysine-residue succinyltransferase] S-succinyldihydrolipoyllysine + CO2 (R01700, EC 1.2.4.2). Catalysed by 2-oxoglutarate dehydrogenase E1 component: ATE40_002900.
5) [Dihydrolipoyllysine-residue succinyltransferase] S-succinyldihydrolipoyllysine => Succinyl-CoA + Enzyme N6-(dihydrolipoyl)lysine. Succinyl-CoA + Enzyme N6-(dihydrolipoyl)lysine <=> CoA + [Dihydrolipoyllysine-residue succinyltransferase] S-succinyldihydrolipoyllysine (R02570, EC 2.3.1.61). Catalysed by 2-oxoglutarate dehydrogenase E2 component (dihydrolipoamide succinyltransferase): ATE40_002905.
6) Enzyme N6-(dihydrolipoyl)lysine <=> Enzyme N6-(lipoyl)lysine. Enzyme N6-(dihydrolipoyl)lysine + NAD+ <=> Enzyme N6-(lipoyl)lysine + NADH + H+ (R07618, EC 1.8.1.4). Catalysed by dihydrolipoyl dehydrogenase: ATE40_017300, ATE40_020135.
7) Succinyl-CoA <=> Succinate. ATP + Succinate + CoA <=> ADP + Orthophosphate + Succinyl-CoA (R00405, EC 6.2.1.5). Catalysed by succinyl-CoA synthetase alpha subunit: ATE40_002915; succinyl-CoA synthetase beta subunit: ATE40_002910.
8) Succinate <=> Fumarate. Quinone + Succinate <=> Hydroquinone + Fumarate (R02164, EC 1.3.5.1). Catalysed by succinate dehydrogenase flavoprotein subunit: ATE40_002890; succinate dehydrogenase iron-sulfur subunit: ATE40_002895; succinate dehydrogenase cytochrome b subunit: ATE40_002880; succinate dehydrogenase membrane anchor subunit: ATE40_002885; succinate dehydrogenase flavoprotein subunit: ATE40_022475; succinate dehydrogenase iron-sulfur subunit: ATE40_022470; succinate dehydrogenase subunit C: ATE40_022465; succinate dehydrogenase subunit D: ATE40_022460.
9) Fumarate <=> (S)-Malate. (S)-Malate <=> Fumarate + H2O (R01082, EC 4.2.1.2). Catalysed by fumarate hydratase, class I: ATE40_017355; fumarate hydratase, class II: ATE40_008185.
10) (S)-Malate <=> Oxaloacetate. (S)-Malate + NAD+ <=> Oxaloacetate + NADH + H+ (R00342, EC 1.1.1.37). Catalysed by malate dehydrogenase: ATE40_022745. Alternatively: (S)-Malate + Quinone <=> Oxaloacetate + Hydroquinone (R00361, EC 1.1.5.4). Catalysed by malate dehydrogenase (quinone): ATE40_004340.

Reaction sequence 5:
1) L-Proline <=> L-Prolyl-[pcp]. L-Proline + Peptidyl-carrier protein + ATP <=> L-Prolyl-[pcp] + AMP + Diphosphate (R06746, EC 6.2.1.53). Catalysed by L-proline---[L-prolyl-carrier protein] ligase: ATE40_002195; peptidyl carrier protein: ATE40_002205.
2) L-Prolyl-[pcp] <=> Pyrrole-2-carbonyl-[pcp]. L-Prolyl-[pcp] + 2 Electron-transferring flavoprotein <=> Pyrrole-2-carbonyl-[pcp] + 2 Reduced electron-transferring flavoprotein (R06747, EC 1.3.8.14). Catalysed by L-prolyl-PCP dehydrogenase: ATE40_002235.
3) Pyrrole-2-carbonyl-[pcp] <=> Pyrrolyl-2-carboxyl-S-[acyl-carrier protein]. Pyrrole-2-carbonyl-[pcp] + Acyl-carrier protein <=> Pyrrolyl-2-carboxyl-S-[acyl-carrier protein] + Peptidyl-carrier protein (R11665, EC 2.3.1.-). Catalysed by beta-ketoacyl ACP synthase: ATE40_002190.
4) Pyrrolyl-2-carboxyl-S-[acyl-carrier protein] <=> 4-Hydroxy-2,2'-bipyrrole-5-methanol. Pyrrolyl-2-carboxyl-S-[acyl-carrier protein] + Malonyl-CoA + L-Serine <=> 4-Hydroxy-2,2'-bipyrrole-5-methanol + CoA + Acyl-carrier protein + 2 CO2 + H2O (R11667). Catalysed by 4-hydroxy-2,2'-bipyrrole-5-methanol synthase: ATE40_002200.
5) 4-Hydroxy-2,2'-bipyrrole-5-methanol <=> 4-Hydroxy-2,2'-bipyrrole-5-carbaldehyde. 4-Hydroxy-2,2'-bipyrrole-5-methanol + NADP+ <=> 4-Hydroxy-2,2'-bipyrrole-5-carbaldehyde + NADPH + H+ (R11668). Catalysed by 4-hydroxy-2,2'-bipyrrole-5-methanol dehydrogenase: ATE40_002175. Alternatively: 4-Hydroxy-2,2'-bipyrrole-5-methanol + NAD+ <=> 4-Hydroxy-2,2'-bipyrrole-5-carbaldehyde + NADH + H+ (R11669). Catalysed by 4-hydroxy-2,2'-bipyrrole-5-methanol dehydrogenase: ATE40_002175.
6) 4-Hydroxy-2,2'-bipyrrole-5-carbaldehyde <=> 4-Methoxy-2,2'-bipyrrole-5-carbaldehyde. 4-Hydroxy-2,2'-bipyrrole-5-carbaldehyde + S-Adenosyl-L-methionine <=> 4-Methoxy-2,2'-bipyrrole-5-carbaldehyde + S-Adenosyl-L-homocysteine (R11670, EC 2.1.1.-). Catalysed by 4-hydroxy-2,2'-bipyrrole-5-carbaldehyde O-methyltransferase: ATE40_002210.
7) New starting compound: trans-2-Octenal <=> (S)-3-Acetyloctanal. Pyruvate + trans-2-Octenal <=> (S)-3-Acetyloctanal + CO2 (R11141, EC 2.2.1.12). Catalysed by 3-acetyloctanal synthase: ATE40_002220.
8) (S)-3-Acetyloctanal <=> 2-Methyl-3-n-amyl-dihydropyrrole. (S)-3-Acetyloctanal + Amino acid <=> 2-Methyl-3-n-amyl-dihydropyrrole + 2-Oxo acid (R11672, EC 2.6.1.-). Catalysed by 3-acetyloctanal aminotransferase: ATE40_002215.
9) 2-Methyl-3-n-amyl-dihydropyrrole <=> 2-Methyl-3-n-amyl-pyrrole. 2-Methyl-3-n-amyl-dihydropyrrole + FAD <=> 2-Methyl-3-n-amyl-pyrrole + FADH2 (R11661). Catalysed by 2-methyl-3-n-amyl-dihydropyrrolel dehydrogenase: ATE40_002230.
10) 4-Methoxy-2,2'-bipyrrole-5-carbaldehyde + 2-Methyl-3-n-amyl-pyrrole <=> Prodigiosin. 4-Methoxy-2,2'-bipyrrole-5-carbaldehyde + 2-Methyl-3-n-amyl-pyrrole + ATP <=> Prodigiosin + ADP + Orthophosphate (R11662). Catalysed by prodigiosin/undecylprodigiosin synthetase: ATE40_002225.

Reaction sequence 6:
1) alpha-D-Glucose <=> alpha-D-Glucose 6-phosphate. ATP + alpha-D-Glucose <=> ADP + alpha-D-Glucose 6-phosphate (R01786, EC 2.7.1.2). Catalysed by glucokinase: ATE40_014260.
2) alpha-D-Glucose 6-phosphate <=> D-Fructose 6-phosphate (R13199, EC 5.3.1.9). Catalysed by glucose-6-phosphate isomerase: ATE40_018780.
3) D-Fructose 6-phosphate <=> D-Fructose 1,6-bisphosphate. ATP + D-Fructose 6-phosphate <=> ADP + D-Fructose 1,6-bisphosphate (R00756, EC 2.7.1.11). Catalysed by 6-phosphofructokinase 1: ATE40_020290.
4) D-Fructose 1,6-bisphosphate <=> Glycerone phosphate + D-Glyceraldehyde 3-phosphate (R01068, EC 4.1.2.13). Catalysed by fructose-bisphosphate aldolase, class II: ATE40_016950; fructose-bisphosphate aldolase, class I: ATE40_014995.
5) Glycerone phosphate <=> D-Glyceraldehyde 3-phosphate. D-Glyceraldehyde 3-phosphate <=> Glycerone phosphate (R01015, EC 5.3.1.1). Catalysed by triosephosphate isomerase (TIM): ATE40_020280.
6) D-Glyceraldehyde 3-phosphate <=> 3-Phospho-D-glyceroyl phosphate. D-Glyceraldehyde 3-phosphate + Orthophosphate + NAD+ <=> 3-Phospho-D-glyceroyl phosphate + NADH + H+ (R01061, EC 1.2.1.12). Catalysed by glyceraldehyde 3-phosphate dehydrogenase (phosphorylating): ATE40_010340, ATE40_012420.
7) 3-Phospho-D-glyceroyl phosphate <=> 3-Phospho-D-glycerate. ATP + 3-Phospho-D-glycerate <=> ADP + 3-Phospho-D-glyceroyl phosphate (R01512, EC 2.7.2.3). Catalysed by phosphoglycerate kinase: ATE40_016955.

This pathway is Metabolic pathways - Serratia surfactantfaciens.
KEGG pathway ssur01100
Class: Pathway map
